Pathway: One carbon pool by folate - Listeria monocytogenes F2365 (serotype 4b)
KEGG pathway lmf00670
Organism: Listeria monocytogenes F2365 (serotype 4b) (Prokaryotes > Bacteria > Bacilli > Listeria)
Genes are placed on KEGG's reference pathway by orthology. The organism may not use every step.
Class: Metabolism > Metabolism of cofactors and vitamins

## C1-unit interconversion, prokaryotes (module M00140, complete in this genome)
Step 1: Tetrahydrofolate <=> 5,10-Methylenetetrahydrofolate. 5,10-Methylenetetrahydrofolate + Glycine + H2O <=> Tetrahydrofolate + L-Serine (R00945, EC 2.1.2.1). Catalysed by glycine hydroxymethyltransferase: glyA (LMOf2365_2512).
Step 2: 5,10-Methylenetetrahydrofolate <=> 5,10-Methenyltetrahydrofolate. 5,10-Methylenetetrahydrofolate + NADP+ <=> 5,10-Methenyltetrahydrofolate + NADPH (R01220, EC 1.5.1.5). Catalysed by methylenetetrahydrofolate dehydrogenase (NADP+) / methenyltetrahydrofolate cyclohydrolase: folD (LMOf2365_1377).
Step 3: 5,10-Methenyltetrahydrofolate <=> 10-Formyltetrahydrofolate. 5,10-Methenyltetrahydrofolate + H2O <=> 10-Formyltetrahydrofolate + H+ (R01655, EC 3.5.4.9). Catalysed by methylenetetrahydrofolate dehydrogenase (NADP+) / methenyltetrahydrofolate cyclohydrolase: folD.
Step 4: 10-Formyltetrahydrofolate <=> Tetrahydrofolate. Tetrahydrofolate + Formate + ATP <=> ADP + Orthophosphate + 10-Formyltetrahydrofolate (R00943, EC 6.3.4.3). Catalysed by formate--tetrahydrofolate ligase: fhs (LMOf2365_1906).

## Further reactions
5-Methyltetrahydrofolate <=> Tetrahydrofolate. 5-Methyltetrahydrofolate + L-Homocysteine <=> Tetrahydrofolate + L-Methionine (R00946, EC 2.1.1.13). Catalysed by methionine synthase / methylenetetrahydrofolate reductase (NADH): LMOf2365_1702.
Tetrahydrofolate <=> 5,10-Methylenetetrahydrofolate. [Protein]-S8-aminomethyldihydrolipoyllysine + Tetrahydrofolate <=> Dihydrolipoylprotein + 5,10-Methylenetetrahydrofolate + Ammonia (R04125, EC 2.1.2.10). Catalysed by glycine cleavage system T protein (aminomethyltransferase): gcvT (LMOf2365_1365).
5,10-Methylenetetrahydrofolate <=> Dihydrofolate. dUMP + 5,10-Methylenetetrahydrofolate <=> Dihydrofolate + dTMP (R02101, EC 2.1.1.45). Catalysed by thymidylate synthase: thyA (LMOf2365_1904).
Dihydrofolate <=> Tetrahydrofolate. Tetrahydrofolate + NAD+ <=> Dihydrofolate + NADH + H+ (R00936, EC 1.5.1.3). Catalysed by dihydrofolate reductase: folA (LMOf2365_1903).
Dihydrofolate <=> Tetrahydrofolate. Tetrahydrofolate + NADP+ <=> Dihydrofolate + NADPH + H+ (R00939, EC 1.5.1.3). Catalysed by dihydrofolate reductase: folA.
5,10-Methylenetetrahydrofolate => 5-Methyltetrahydrofolate. 5-Methyltetrahydrofolate + NAD+ <=> 5,10-Methylenetetrahydrofolate + NADH + H+ (R07168, EC 1.5.1.54). Catalysed by methionine synthase / methylenetetrahydrofolate reductase (NADH): LMOf2365_1702.
5,10-Methenyltetrahydrofolate => Folinic acid. Folinic acid <=> 5,10-Methenyltetrahydrofolate + H2O (R02300, EC 2.1.2.10). Catalysed by glycine cleavage system T protein (aminomethyltransferase): gcvT.
Folinic acid => 5,10-Methenyltetrahydrofolate. ATP + Folinic acid + H+ <=> ADP + Orthophosphate + 5,10-Methenyltetrahydrofolate (R02301, EC 6.3.3.2). Catalysed by 5-formyltetrahydrofolate cyclo-ligase: LMOf2365_1353.
5,10-Methenyltetrahydrofolate => Tetrahydrofolate. 5'-Phosphoribosylglycinamide + 5,10-Methenyltetrahydrofolate + H2O <=> 5'-Phosphoribosyl-N-formylglycinamide + Tetrahydrofolate (R04326, EC 2.1.2.2). Catalysed by phosphoribosylglycinamide formyltransferase 1: purN (LMOf2365_1791).
10-Formyltetrahydrofolate => Tetrahydrofolate. L-Methionyl-tRNA + 10-Formyltetrahydrofolate <=> Tetrahydrofolate + N-Formylmethionyl-tRNA (R03940, EC 2.1.2.9). Catalysed by methionyl-tRNA formyltransferase: fmt (LMOf2365_1851).
10-Formyltetrahydrofolate <=> Tetrahydrofolate. 10-Formyltetrahydrofolate + 5'-Phosphoribosylglycinamide <=> Tetrahydrofolate + 5'-Phosphoribosyl-N-formylglycinamide (R04325, EC 2.1.2.2). Catalysed by phosphoribosylglycinamide formyltransferase 1: purN.
10-Formyltetrahydrofolate <=> Tetrahydrofolate. 10-Formyltetrahydrofolate + 1-(5'-Phosphoribosyl)-5-amino-4-imidazolecarboxamide <=> Tetrahydrofolate + 1-(5'-Phosphoribosyl)-5-formamido-4-imidazolecarboxamide (R04560, EC 2.1.2.3). Catalysed by phosphoribosylaminoimidazolecarboxamide formyltransferase / IMP cyclohydrolase: purH (LMOf2365_1790).
Folate => Tetrahydrofolate. Tetrahydrofolate + 2 NAD+ <=> Folate + 2 NADH + 2 H+ (R00937, EC 1.5.1.3). Catalysed by dihydrofolate reductase: folA.
Folate => Tetrahydrofolate. Tetrahydrofolate + 2 NADP+ <=> Folate + 2 NADPH + 2 H+ (R00940, EC 1.5.1.3). Catalysed by dihydrofolate reductase: folA.
Folate <=> Dihydrofolate. Dihydrofolate + NAD+ <=> Folate + NADH + H+ (R02235, EC 1.5.1.3). Catalysed by dihydrofolate reductase: folA.
Folate <=> Dihydrofolate. Dihydrofolate + NADP+ <=> Folate + NADPH + H+ (R02236, EC 1.5.1.3). Catalysed by dihydrofolate reductase: folA.

## Modules complete in this genome
Tetrahydrofolate biosynthesis, GTP => THF (M00126)
C1-unit interconversion, prokaryotes (M00140)
Glycine cleavage system (M00621)
